Pathway: Degradation of aromatic compounds - Pediococcus damnosus
KEGG pathway pdm01220
Organism: Pediococcus damnosus (Prokaryotes > Bacteria > Bacilli > Pediococcus)
Genes are placed on KEGG's reference pathway by orthology. The organism may not use every step.
Only part of this genome's gene assignments is listed here.
Class: Pathway map

Microorganisms are known to be capable of degrading diverse chemical substances including man-made chemicals in the environment that are mostly aromatic compounds. This diagram illustrates combination patterns of reaction modules for biodegradation of aromatic compounds, consisting of three main types of ring dihydroxylation modules, followed by meta- or ortho-cleavage modules, together with an optional preprocessing module for converting methyl group to carboxyl group on the aromatic ring.

## Reactions
* 2-Carboxy-2,5-dihydro-5-oxofuran-2-acetate => 2-Oxo-2,3-dihydrofuran-5-acetate. 2-Carboxy-2,5-dihydro-5-oxofuran-2-acetate <=> 2-Oxo-2,3-dihydrofuran-5-acetate + CO2 (R03470, EC 4.1.1.44). Catalysed by 4-carboxymuconolactone decarboxylase: ADU72_0042, ADU72_1080.
